Genome-scale model of Yarrowia lipolytica W29 (yhong075-sketch/iyali26_gem): Transport, golgi
Organism: Yarrowia lipolytica
4 reactions and 3 genes.

1. GDP-mannose antiport (R850)
   GDP-alpha-D-mannose [cytoplasm] + GMP [Golgi apparatus] -> GMP [cytoplasm] + GDP-alpha-D-mannose [Golgi apparatus]
   Genes: COBRAProtein767
   MetaNetX MNXR144977

2. 1D-myo-inositol 1-phosphate transport (R2047)
   1D-myo-inositol 1-phosphate [cytoplasm] <-> 1D-myo-inositol 1-phosphate [Golgi apparatus]
   MetaNetX MNXR101573

3. phosphatidylcholine transport (R2049)
   phosphatidylcholine [Golgi apparatus] <-> phosphatidylcholine [cytoplasm]
   Genes: YALI1_E05004g
   MetaNetX MNXR156961

4. UDP-D-galactose transport (R2057)
   UDP-D-galactose [cytoplasm] -> UDP-D-galactose [Golgi apparatus]
   Genes: COBRAProtein995

Genes: COBRAProtein767, YALI1_E05004g, COBRAProtein995